AGORA2 Helicobacter pylori GAM250T: Glutamate metabolism
Organism: Helicobacter pylori GAM250T
7 reactions and 8 genes.
Reactions are grouped by the subsystem they have in other AGORA2 strains.

1. glutamate racemase, EC 5.1.1.3
   D-Glutamate <-> L-glutamate  (cytoplasm)
   Genes: 1159040.3.1084.peg

2. ATP:L-glutamate 1-phosphotransferase
   ATP + L-glutamate + H+ <-> ADP + L-Glutamyl 1-phosphate  (cytoplasm)
   Genes: WP_000879978.1 or HMPREF1412_RS03185

3. Glutamine Synthetase, EC 6.3.1.2
   ATP + L-glutamate + Ammonium -> ADP + L-glutamine + H+ + phosphate  (cytoplasm)
   Genes: 1159040.3.1032_18.peg

4. Glutamate Decarboxylase, EC 4.1.1.15
   L-glutamate + H+ -> 4-Aminobutanoate + CO2  (cytoplasm)
   Genes: WP_001949206.1 or HMPREF1412_RS08545

5. glutamate dehydrogenase (NADP), EC 1.4.1.4
   L-glutamate + H2O + NADP+ <-> 2-Oxoglutarate + H+ + NADPH + Ammonium  (cytoplasm)
   Genes: 1159040.3.741_8.peg

6. 1-pyrroline-5-carboxylate dehydrogenase, EC 1.5.1.12
   1-Pyrroline-5-carboxylate + 2 H2O + NAD+ -> L-glutamate + H+ + NADH  (cytoplasm)
   Genes: HMPREF1412_RS04625

7. 1-pyrroline-5-carboxylate dehydrogenase, EC 1.5.1.12
   L-Glutamate 5-semialdehyde + H2O + NAD+ -> L-glutamate + 2 H+ + NADH  (cytoplasm)
   Genes: HMPREF1412_RS04625

Genes: WP_000879978.1, HMPREF1412_RS03185, 1159040.3.1032_18.peg, WP_001949206.1, HMPREF1412_RS08545, 1159040.3.741_8.peg, 1159040.3.1084.peg, HMPREF1412_RS04625